1496.17442.PATRIC.KEGGprot.bhi (csbl/cdifficile_diet_interactions), a genome-scale metabolic model of an organism or community that the file does not name: subsystems with one or two reactions
The model file names no subsystems; reactions are grouped by the subsystem or pathway that their identifiers have in BiGG, VMH, KEGG or MetaCyc, so a group may be only a fragment of its pathway.
Gene identifiers with a prefix, such as apv:Apar_0129, appear to be sequence matches in KEGG and can belong to other species.

Carbon fixation in photosynthetic organisms
- D-fructose-6-phosphate + Glyceraldehyde3-phosphate ⇌ D-Xylulose5-phosphate + D-Erythrose4-phosphate in the cytosol. Transketolase, Putative (EC 2.2.1.1), encoded by apv:Apar_0129 or cdf:CD630_34590 or rfa:A3L23_04943 or cdf:CD630_23210 or cdf:CD630_23220 or cdf:CD630_34600.
- Glycerone-phosphate + D-Erythrose4-phosphate ⇌ Sedoheptulose 1,7-bisphosphate in the cytosol. Sedoheptulose 1,7-Bisphosphate D-Glyceraldehyde-3-Phosphate-Lyase (EC 4.1.2.-, 4.1.2.13), encoded by cdc:CD196_2932 or cdc:CD196_0388.

Tropane, piperidine and pyridine alkaloid biosynthesis
- (E)-Cinnamoyl-CoA + PLCT ⇌ (R)-Phenyllactyl-CoA + (E)-Cinnamate + H+ in the cytosol. (E)-cinnamoyl-CoA:(R)-phenyllactate CoA-transferase (EC 2.8.3.17), encoded by piv:NCTC13079_00074 or cby:CLM_3725.

enterobacterial common antigen biosynthesis
- UDP-N-acetylglucosamine + Undecaprenylphosphate ⇌ Undecaprenyl diphospho N-acetyl-glucosamine + UMP in the cytosol. Udp-N-Acetyl-D-Glucosamine:Undecaprenyl-Phosphate N-Acetyl-D-Glucosamine Phosphotransferase (EC 2.7.8.33), encoded by pdc:CDIF630_01367.

Caprolactam degradation
- N-Cyclohexylformamide + H+ ⇌ Cyclohexyl isocyanide + H2O in the cytosol. N-cyclohexylformamide hydro-lyase (EC 4.2.1.103), encoded by pom:MED152_11524 or mey:TM49_15320.
- 2-Oxepanone + H2O → 6-Hydroxyhexanoate + H+ in the cytosol. epsilon-Caprolactone lactonohydrolase (EC 3.1.1.-, 3.1.1.17), encoded by kphy:AOZ06_24390 or lmoi:VV02_16325.

Butirosin and neomycin biosynthesis
- FMNH2 + NAD ⇌ FMN + NADH + H+ in the cytosol. FMNH2:NAD+ oxidoreductase (EC 1.5.1.-, 1.5.1.29, 1.5.1.39), encoded by cdrk:B9W14_08975 or bay:RBAM_004110.
- NADPH + FMN + H+ ⇌ NADP + FMNH2 in the cytosol. FMN reductase (EC 1.5.1.-, 1.5.1.29, 1.5.1.38), encoded by cdrk:B9W14_08975 or pyw:PYWP30_01528 or pmar:B0X71_08840 or bay:RBAM_004110.

glycerol degradation V
- Glycerone + Phosphoenolpyruvate → Pyruvate + Glycerone-phosphate in the cytosol. Phosphoenolpyruvate:glycerone phosphotransferase (EC 2.7.1.121), encoded by alf:CFBP5473_16445 or mant:BHD05_11420 or aua:M673_19535.

molybdenum cofactor biosynthesis
- Molybdopterin + ATP ⇌ 5'-O-{[({[(5aR,8R,9aR)-2-amino-4-oxo-6-sulfanyl-7-sulfido-3,5,5a,8,9a,10-hexahydro-4H-pyrano[3,2-g]pteridin-8-yl]methoxy}phosphinato)oxy]phosphinato}adenosine + PPi in the cytosol. ATP:molybdopterin adenylyltransferase (EC 2.7.7.75), encoded by pdc:CDIF630_01900 or psub:Pelsub_P1356.
- Molybdate + 5'-O-{[({[(5aR,8R,9aR)-2-amino-4-oxo-6-sulfanyl-7-sulfido-3,5,5a,8,9a,10-hexahydro-4H-pyrano[3,2-g]pteridin-8-yl]methoxy}phosphinato)oxy]phosphinato}adenosine + H+ ⇌ Mo-molybdopterin + H2O + AMP in the cytosol. Adenylyl-Molybdopterin:Molybdate Molybdate Transferase (Amp-Forming) (EC 2.10.1.1), encoded by vsh:BSZ05_14525 or cdf:CD630_10810 or aai:AARI_04680 or lxl:KDY119_02433 or dde:Dde_3228 or iva:Isova_2221.

pyruvate fermentation to acetate and lactate I
- NAD + CoA + Pyruvate ⇌ NADH + CO2 + Acetyl-CoA in the cytosol. Pyruvate Dehydrogenase (EC 1.2.1.-, 1.2.1.M10, 1.2.4.1), encoded by cdc:CD196_0040 or cdc:CD196_0669 or cdf:CD630_00380 or scp:HMPREF0833_10513 or smf:Smon_1218.

superpathway of cytosolic glycolysis (plants), pyruvate dehydrogenase and TCA cycle
- NAD + CoA + 2-Oxoglutarate ⇌ NADH + CO2 + Succinyl-CoA in the cytosol. 2-Oxoglutarate dehydrogenase complex (EC 1.2.1.M9, 1.2.4.2, 1.8.1.4), encoded by cdc:CD196_0040 or cdc:CD196_0669.

N-Glycan biosynthesis
- GDP-mannose + Dolichyl phosphate + H+ ⇌ Dolichyl phosphate D-mannose + GDP in the cytosol. GDPmannose:dolichyl-phosphate O-beta-D-mannosyltransferase (EC 2.4.1.83), encoded by hals:D7D81_14135.

Fatty acid elongation
- H2O + Palmitoyl-CoA → CoA + H+ + Palmitate in the cytosol. Palmitoyl-Coa Deacylase (EC 3.1.2.2, 3.1.2.22), encoded by rst:ATY39_10555.
- Acetyl-CoA + Butyryl-CoA ⇌ 3-Oxohexanoyl-CoA + CoA in the cytosol. Acetyl-Coa C-Acyltransferase, Putative / 3-Ketoacyl-Coa Thiolase, Putative (EC 2.3.1.16, 2.3.1.9), encoded by cdf:CD630_26760 or cdc:CD196_2758 or cdf:CD630_10590.

Inositol phosphate metabolism
- scyllo-Inositol + NADP ⇌ 2-Inosose + NADPH + H+ in the cytosol. scyllo-inositol:NADP+ oxidoreductase (EC 1.1.1.-, 1.1.1.371), encoded by cdc:CD196_2699 or lwe:lwe2175.
- (+)-chiro-inositol + NAD ⇌ (2R,3R,4S,5S,6R)-2,3,4,5,6-pentahydroxycyclohexanone + NADH + H+ in the cytosol. D-Chiro-Inositol:Nad+ Oxidoreductase (EC 1.1.1.18, 1.1.1.369), encoded by phy:AJ81_08215.

superpathway of (Kdo)2-lipid A biosynthesis
- D-Ribulose5-phosphate ⇌ D-Arabinose5-phosphate in the cytosol. D-Arabinose-5-Phosphate Aldose-Ketose-Isomerase (EC 5.3.1.13), encoded by ncb:C0V82_16690 or tep:TepRe1_1802 or cdc:CD196_3443.

Sphingolipid metabolism
- Sulfatide + H2O ⇌ Sulfate + Cerebroside + H+ in the cytosol. Sulfatide sulfohydrolase (EC 3.1.6.1, 3.1.6.8), encoded by vir:X953_15095.
- Cerebroside + 5-acetamido-3,5-dideoxy-D-glycero-beta-D-galacto-non-2-ulopyranosonate ⇌ GM4 + H2O in the cytosol. Acylneuraminyl hydrolase (EC 3.2.1.18), encoded by tpyo:X956_00875.

Steroid hormone biosynthesis
- Estrone 3-sulfate + H2O → Estrone + Sulfate + H+ in the cytosol. Estrone 3-sulfate sulfohydrolase (EC 3.1.6.1, 3.1.6.2), encoded by vir:X953_15095.

trehalose degradation I (low osmolarity)
- H2O + Trehalose 6-phosphate ⇌ beta-D-Glucose + beta-D-Glucose 6-phosphate in the cytosol. R06113 (EC 3.2.1.122, 3.2.1.93), encoded by cdf:CD630_30910 or cdf:CD630_08640 or elp:P12B_c3817 or cdf:CD630_30600 or cdf:CD630_25090.

S-methyl-5'-thioadenosine degradation III
- H2O + H+ + 5-Methylthioadenosine ⇌ 5'-Deoxy-5'-methylthioinosine + NH3 in the cytosol. S-Methyl-5'-Thioadenosine Amidohydrolase (EC 3.5.4.31), encoded by cdf:CD630_20890 or cdf:CD630_20820 or cdc:CD196_2546 or barc:AOA65_0527 or abao:BEQ56_08585.

Biosynthesis of type II polyketide products
- Plicamycin → 4'-keto-mithramycin + 2 H+ in the cytosol. R09354, encoded by ag:CAK50787.

Nitrotoluene degradation
- 2,4-DNT + NADH + O2 + H+ ⇌ 4-Methyl-5-nitrocatechol + Nitrite + NAD in the cytosol. R09233 (EC 1.14.12.-, 1.14.12.24), encoded by parb:CJU94_38680.

Biosynthesis of vancomycin group antibiotics
- (S)-4-Hydroxymandelate + FMN ⇌ 4-Hydroxybenzoylformate + FMNH2 in the cytosol. rxn04482, encoded by pdc:CDIF630_01416 or cdc:CD196_2228.

Biosynthesis of siderophore group nonribosomal peptides
- Isochorismate + H2O ⇌ 2,3-Dihydroxy-2,3-dihydrobenzoate + Pyruvate in the cytosol. Isochorismate pyruvate-hydrolase (EC 3.3.2.1), encoded by thp:BG95_01290.

Biosynthesis of ansamycins
- Aminofructose 6-phosphate + ribose-5-phosphate ⇌ Iminoerythrose 4-phosphate + Sedoheptulose7-phosphate in the cytosol. 1-deoxy-1-imino-D-erythrose 4-phosphate synthase (EC 2.2.1.1), encoded by apv:Apar_0129 or cdf:CD630_34590 or rfa:A3L23_04943 or cdf:CD630_23210 or cdf:CD630_23220 or cdf:CD630_34600.

cyanate degradation
- H+ + H2CO3 ⇌ H2O + CO2 in the cytosol. Carbonic acid hydro-lyase (EC 4.2.1.1), encoded by aza:AZKH_0511 or cdf:CD630_22130.

Carbon fixation pathways in prokaryotes
- Corrinoid + H+ + 5-Methyltetrahydrofolate ⇌ Methylcorrinoid + Tetrahydrofolate in the cytosol. 5-Methyltetrahydrofolate:Corrinoid Co-Methyltransferase (EC 2.1.1.-, 2.1.1.258, 2.3.1.169), encoded by cdf:CD630_07270.

Metabolism of xenobiotics by cytochrome P450
- Chloral hydrate + NADH + H+ ⇌ Trichloroethanol + H2O + NAD in the cytosol. Trichloroethanol:NAD+ oxidoreductase (EC 1.1.1.1), encoded by pfu:PF0075 or toc:Toce_0214.

Retinol metabolism
- Retinol + NAD ⇌ Retinal + NADH + H+ in the cytosol. Retinol Dehydrogenase (EC 1.1.1.1, 1.1.1.105), encoded by pfu:PF0075 or toc:Toce_0214.

nylon-6 oligomer degradation
- N-(6-Aminohexanoyl)-6-aminohexanoate + H2O ⇌ 2 Epsilcapramine in the cytosol. N-(6-Aminohexanoyl)-6-aminohexanoate amidohydrolase (EC 3.5.1.46), encoded by arr:ARUE_c40930.

Aminoacyl-tRNA biosynthesis
- Glu-tRNA(Gln) + H2O + ATP + L-Glutamine ⇌ Gln-tRNA(Gln) + ADP + Phosphate + L-Glutamate + H+ in the cytosol. Glu-Trna(Gln):L-Glutamine Amido-Ligase(Adp-Forming) (EC 6.3.5.7), encoded by meth:MBMB1_0186.

Xylene degradation
- 2-Hydroxy-5-methyl-cis,cis-muconic semialdehyde + H2O → 2-Hydroxy-cis-hex-2,4-dienoate + Formate + H+ in the cytosol. 2-Hydroxy-5-methyl-cis,cis-muconic-semialdehyde formylhydrolase (EC 3.7.1.9), encoded by pnp:IJ22_48610.

citrate lyase activation
- ATP + Dephospho-CoA ⇌ 2'-(5''-triphosphoribosyl)-3'-dephospho-CoA + Adenine in the cytosol. Atp:3'-Dephospho-Coa 5-Triphosphoribosyltransferase (EC 2.4.2.52, 2.7.8.25), encoded by auh:AWM75_07060.

dTDP-3-acetamido-alpha-D-fucose biosynthesis
- dTDP-4-oxo-6-deoxy-D-glucose ⇌ TDP-3-keto-6-deoxy--alphaD-galactose in the cytosol. Dtdp-4-Dehydro-6-Deoxy-Alpha-D-Glucopyranose:Dtdp-3-Dehydro-6-Deoxy-Alpha-D-Galactopyranose Isomerase (EC 5.3.2.3), encoded by ag:AAS55720.
- dTDP-3-amino-3,6-dideoxy-alpha-D-galactopyranose + 2-Oxoglutarate ⇌ TDP-3-keto-6-deoxy--alphaD-galactose + L-Glutamate in the cytosol. Dtdp-3-Amino-3,6-Dideoxy-Alpha-D-Galactopyranose:2-Oxoglutarate Aminotransferase (EC 2.6.1.90), encoded by ag:AAS55722.

acetyl-CoA fermentation to butanoate II
- 3-Hydroxybutanoyl-CoA + NADP ⇌ NADPH + H+ + Acetoacetyl-CoA in the cytosol. (S)-3-Hydroxybutanoyl-CoA:NADP+ oxidoreductase (EC 1.1.1.157, 1.1.1.36), encoded by cdf:CD630_10580.

Ether lipid metabolism
- Plasmenylethanolamine + H2O ⇌ 2-Acyl-1-(1-alkenyl)-sn-glycero-3-phosphate + H+ + Aminoethanol in the cytosol. R07385 (EC 3.1.4.4), encoded by dex:HWD60_04795.

Synthesis and degradation of ketone bodies
- (R)-3-Hydroxybutanoate + NAD ⇌ NADH + H+ + Acetoacetate in the cytosol. 3-Hydroxybutanoate:Nad+ Oxidoreductase, Glyoxysome (EC 1.1.1.30), encoded by cdf:CD630_26790.
- H2O + Acetyl-CoA + Acetoacetyl-CoA → CoA + H+ + HMG-CoA in the cytosol. Acetyl-Coa:Acetoacetyl-Coa C-Acetyltransferase (Thioester-Hydrolysing, Carboxymethyl-Forming) (EC 2.3.3.10, 4.1.3.5), no gene assigned.

Carotenoid biosynthesis
- Lycopene → gamma-Carotene in the cytosol. Lycopene Beta-Cyclase (EC 5.5.1.19), encoded by ava:Ava_4521.

Arachidonic acid metabolism
- 15(S)-HPETE + 2 GSH → 15(S)-HETE + H2O + Oxidized glutathione in the cytosol. Glutathione: 15-HPETE oxidoreductase (EC 1.11.1.9), encoded by hyh:D3Y59_01250.
- 5(S)-HPETE + 2 GSH → 5-HETE + H2O + Oxidized glutathione in the cytosol. Glutathione: 5-HPETE oxidoreductase (EC 1.11.1.9), encoded by hyh:D3Y59_01250.

Steroid degradation
- 1,4-Androstadiene-3,17-dione + NADH + O2 + H+ → 9alpha-Hydroxyandrosta-1,4-diene-3,17-dione + H2O + NAD in the cytosol. Androsta-1,4-Diene-3,17-Dione,Nadh:Oxygen Oxidoreductase (9Alpha-Hydroxylating) (EC 1.14.13.142), encoded by gmr:GmarT_59890.

Phosphonate and phosphinate metabolism
- Ciliatine + Pyruvate ⇌ Phosphonoacetaldehyde + L-Alanine in the cytosol. (2-Aminoethyl)phosphonate:pyruvate aminotransferase (EC 2.6.1.37), encoded by cdf:CD630_07400.
- Phosphonoacetaldehyde + H2O → Phosphate + H+ + Acetaldehyde in the cytosol. 2-Phosphonoacetaldehyde phosphonohydrolase (EC 3.11.1.1), encoded by cdc:CD196_2693.

L-lysine biosynthesis I
- Pyruvate + L-Aspartate4-semialdehyde → Dihydrodipicolinate + 2 H2O + H+ in the cytosol. L-Aspartate-4-Semialdehyde Hydro-Lyase (Adding Pyruvate And Cyclizing) (EC 4.2.1.52), no gene assigned.

iron reduction and absorption
- 2 Fe2+ [extracellular] ⇌ 2 Fe2+ [cytosol]. RXN-9458.ce, no gene assigned.

ATP biosynthesis
- H2O [extracellular] + 3 H+ [extracellular] + ATP [cytosol] ⇌ ADP [cytosol] + Phosphate [cytosol] + 4 H+ [cytosol]. ATP phosphohydrolase (H+-transporting) (EC 3.6.3.14, 7.1.2.2), no gene assigned.

oleoresin monoterpene volatiles biosynthesis
- Geranyldiphosphate → (-)-beta-Phellandrene + PPi + H+ in the cytosol. (-)-Beta-Phellandrene Synthase (EC 4.2.3.52), no gene assigned.

assimilatory sulfate reduction II
- 6 Oxidized-ferredoxins + 3 H2O + H2S ⇌ 6 Reduced-ferredoxins + 6 H+ + Sulfite in the cytosol. SULFITE-REDUCTASE-FERREDOXIN-RXN (EC 1.8.7.1), no gene assigned.

L-methionine biosynthesis IV (archaea)
- 3 H+ + H2S + L-Aspartate4-semialdehyde + 2 Reduced-ferredoxins ⇌ H2O + Homocysteine + 2 Oxidized-ferredoxins in the cytosol. rxn41427_c (EC 2.8.1.m), no gene assigned.

4-aminophenol degradation
- p-Aminophenol + H2O + H+ ⇌ NH3 + Quinol in the cytosol. benzene-1,4-diol synthase (EC 3.5.4.-), no gene assigned.

nitrate reduction I (denitrification)
- Nitrite [extracellular] + Nitrate [extracellular] ⇌ Nitrite [cytosol] + Nitrate [cytosol]. Trans-Rxn0-239.Cp, no gene assigned.

mevalonate pathway II (archaea)
- H+ + 5-phosphomevalonate → H2O + CO2 + Isopentenyl phosphate in the cytosol. phosphomevalonate decarboxylase, no gene assigned.

poly(ribitol phosphate) wall teichoic acid biosynthesis I (B. subtilis)
- Undecaprenyl diphospho N-acetyl-glucosamine + UDP-N-acetyl-D-mannosamine ⇌ N-Acetyl-beta-D-mannosaminyl-1,4-N-acetyl-D- glucosaminyldiphosphoundecaprenol + UDP in the cytosol. Udp-N-Acetyl-D-Mannosamine:N-Acetyl-Beta-D-Glucosaminyldiphosphoundecaprenol Beta-1,4-N-Acetylmannosaminyltransferase (EC 2.4.1.187), no gene assigned.

rubber biosynthesis
- Isopentenyldiphosphate + Farnesyldiphosphate → trans,trans,cis-Geranylgeranyl diphosphate + PPi + H+ in the cytosol. Farnesyl Diphosphate:Isopentenyl Diphosphate Farnesyl Cistransferase (EC 2.5.1.-), no gene assigned.

hydrogen production I
- NAD + 2 H2 + 2 Oxidized-ferredoxins ⇌ NADH + 3 H+ + 2 Reduced-ferredoxins in the cytosol. bifurcating [FeFe] hydrogenase (EC 1.12.1.4), no gene assigned.